KBase model GCF_000250655.1: Citrate cycle (TCA cycle)
Organism: Paenibacillus mucilaginosus 3016
6 reactions and 10 genes.
The model file names no subsystems; reactions are grouped by the subsystem or pathway that their identifiers have in BiGG, VMH, KEGG or MetaCyc, so a group may be only a fragment of its pathway.

1. (S)-malate:NAD+ oxidoreductase, EC 1.1.1.299, 1.1.1.37
   NAD + L-Malate <=> NADH + Oxaloacetate + H+  (cytosol)
   Genes: PM3016_RS08195

2. acetyl-CoA:oxaloacetate C-acetyltransferase (thioester-hydrolysing), EC 2.3.3.1, 2.3.3.16, 2.3.3.3
   H2O + Acetyl-CoA + Oxaloacetate => CoA + H+ + Citrate  (cytosol)
   Genes: PM3016_RS17915 and PM3016_RS08180

3. Succinate:CoA ligase (ADP-forming), EC 6.2.1.5
   ATP + CoA + Succinate <=> ADP + Phosphate + Succinyl-CoA  (cytosol)
   Genes: PM3016_RS25340 and PM3016_RS25335 and PM3016_RS32315 and PM3016_RS35820

4. (S)-malate hydro-lyase (fumarate-forming), EC 4.2.1.2
   L-Malate <=> H2O + Fumarate  (cytosol)
   Genes: PM3016_RS08215 or PM3016_RS16200

5. Isocitrate:NADP+ oxidoreductase (decarboxylating), EC 1.1.1.42
   NADP + Isocitrate <=> NADPH + H+ + Oxalosuccinate  (cytosol)
   Genes: PM3016_RS08185

6. oxalosuccinate carboxy-lyase (2-oxoglutarate-forming), EC 1.1.1.42, 4.1.1.-
   H+ + Oxalosuccinate => CO2 + 2-Oxoglutarate  (cytosol)
   Genes: PM3016_RS08185

Genes: PM3016_RS08185, PM3016_RS08195, PM3016_RS25340, PM3016_RS25335, PM3016_RS32315, PM3016_RS35820, PM3016_RS08215, PM3016_RS16200, PM3016_RS17915, PM3016_RS08180